Gut microbiome atlas model msp_0835: Valine, leucine and isoleucine degradation
Organism: Clostridiales bacterium 41 21 two genomes (metagenomic species pangenome msp_0835)
8 reactions.
The model file names no subsystems; reactions are grouped by the subsystem or pathway that their identifiers have in BiGG, VMH, KEGG or MetaCyc, so a group may be only a fragment of its pathway.

1. L-Leucine:2-oxoglutarate aminotransferase (rxn00806), EC 2.6.1.42, 2.6.1.6, 2.6.1.67
   2-Oxoglutarate + L-Leucine <-> L-Glutamate + 4MOP  (cytosol)

2. L-Valine:2-oxoglutarate aminotransferase (rxn00903), EC 2.6.1.42, 2.6.1.6
   2-Oxoglutarate + L-Valine <-> L-Glutamate + 3-Methyl-2-oxobutanoate  (cytosol)

3. L-Isoleucine:2-oxoglutarate aminotransferase (rxn01575), EC 2.6.1.42
   2-Oxoglutarate + L-Isoleucine <-> L-Glutamate + 3MOP  (cytosol)

4. Propanoyl-CoA:carbon-dioxide ligase (ADP-forming) (rxn01355), EC 6.4.1.3
   ATP + Propionyl-CoA + H2CO3 -> ADP + Phosphate + H+ + D-methylmalonyl-CoA  (cytosol)

5. 2-methylpropanoyl-CoA:enzyme N6-(dihydrolipoyl)lysine (rxn01925), EC 2.3.1.168
   Dihydrolipoamide + Isobutyryl-CoA <-> CoA + S-(2-Methylpropionyl)-dihydrolipoamide  (cytosol)

6. 3-Methylbutanoyl-CoA:(acceptor) 2,3-oxidoreductase (rxn02866), EC 1.3.99.3, 1.3.99.10
   FADH2 + Dimethylacryloyl-CoA -> FAD + Isovaleryl-CoA  (cytosol)

7. 3-methylbutanoyl-CoA:enzyme N6-(dihydrolipoyl)lysine (rxn06586), EC 2.3.1.168
   Dihydrolipoamide + Isovaleryl-CoA <-> CoA + S-(3-Methylbutanoyl)-dihydrolipoamide-E  (cytosol)

8. (S)-2-methylbutanoyl-CoA:enzyme N6-(dihydrolipoyl)lysine (rxn06335), EC 2.3.1.168
   Dihydrolipoamide + 2-Methylbutyryl-CoA <-> CoA + S-(2-Methylbutanoyl)-dihydrolipoamide-E  (cytosol)